Tyrosine metabolism in an organism or community that the file does not name
Subsystem of gapfilled_cpd00050_c0 (C-CoMP-STC/GEM-mit1002), a genome-scale metabolic model of an organism or community that the file does not name. It holds 4 reactions and 2 genes.
The model file names no subsystems; reactions are grouped by the subsystem or pathway that their identifiers have in BiGG, VMH, KEGG or MetaCyc, so a group may be only a fragment of its pathway.

1. Homogentisate:oxygen 1,2-oxidoreductase (decyclizing) (rxn01825_c0), EC 1.13.11.5
   O2 + Homogentisate => H+ + 4-Maleylacetoacetate  (cytosol)
   Genes: 1491

2. 4-Maleylacetoacetate cis-trans-isomerase (rxn02276_c0), EC 5.2.1.2
   4-Maleylacetoacetate <=> Fumarylacetoacetate  (cytosol)

3. 4-fumarylacetoacetate fumarylhydrolase (rxn00993_c0), EC 3.7.1.2
   H+ + Fumarate + Acetoacetate <=> H2O + Fumarylacetoacetate  (cytosol)
   Genes: 1117

4. 4-hydroxyphenylpyruvate carboxy-lyase (rxn02396_c0), EC 4.1.1.80
   H+ + p-hydroxyphenylpyruvate => CO2 + 4-Hydroxyphenylacetaldehyde  (cytosol)

Genes: 1491, 1117